Cardiolipin Biosynthesis CL(14:0/16:0/18:1(11Z)/20:4(5Z,8Z,11Z,14Z)) (SMP0096574, PW097597)

Organism: Drosophila melanogaster
Category: Metabolic

Summary:
Cardiolipin (CL) is an important component of the inner mitochondrial membrane where it constitutes about 20% of the total lipid composition. It is essential for the optimal function of numerous enzymes that are involved in mitochondrial energy metabolism (Wikipedia). Cardiolipin biosynthesis occurs mainly in the mitochondria, but there also exists an alternative synthesis route for CDP-diacylglycerol that takes place in the endoplasmic reticulum. This second route may supplement this pathway. All membrane-localized enzymes are coloured dark green in the image. First, dihydroxyacetone phosphate (or glycerone phosphate) from glycolysis is used by the cytosolic enzyme glycerol-3-phosphate dehydrogenase [NAD(+)] to synthesize sn-glycerol 3-phosphate. Second, the mitochondrial outer membrane enzyme glycerol-3-phosphate acyltransferase esterifies an acyl-group to the sn-1 position of sn-glycerol 3-phosphate to form 1-acyl-sn-glycerol 3-phosphate (lysophosphatidic acid or LPA). Third, the enzyme 1-acyl-sn-glycerol-3-phosphate acyltransferase converts LPA into phosphatidic acid (PA or 1,2-diacyl-sn-glycerol 3-phosphate) by esterifying an acyl-group to the sn-2 position of the glycerol backbone. PA is then transferred to the inner mitochondrial membrane to continue cardiolipin synthesis. Fourth, magnesium-dependent phosphatidate cytidylyltransferase catalyzes the conversion of PA into CDP-diacylglycerol. Fifth, CDP-diacylglycerol--glycerol-3-phosphate 3-phosphatidyltransferase synthesizes phosphatidylglycerophosphate (PGP). Sixth, phosphatidylglycerophosphatase and protein-tyrosine phosphatase dephosphorylates PGP to form phosphatidylglycerol (PG). Last, cardiolipin synthase catalyzes the synthesis of cardiolipin by transferring a phosphatidyl group from a second CDP-diacylglycerol to PG. It requires a divalent metal cation cofactor.

Reactions:
1. NADH + Dihydroxyacetone phosphate + Hydrogen Ion => NAD + Glycerol 3-phosphate; enzyme: Glycerol-3-phosphate dehydrogenase [NAD(+)], cytoplasmic (Gpdh)
2. Tetradecanoyl-CoA + Glycerol 3-phosphate => Coenzyme A + LPA(14:0/0:0); enzyme: BcDNA.GH07066 (mino)
3. Palmityl-CoA + LPA(14:0/0:0) => Coenzyme A + PA(14:0/16:0); enzyme: 1-acyl-sn-glycerol-3-phosphate acyltransferase (Agpat1)
4. Transport: PA(14:0/16:0) [Mitochondrial Outer Membrane] => PA(14:0/16:0) [Mitochondrial Inner Membrane]
5. Cytidine triphosphate + PA(14:0/16:0) => CDP-DG(14:0/16:0) + Pyrophosphate; enzyme: Phosphatidate cytidylyltransferase (CdsA-RA); EC 2.7.7.41
6. CDP-DG(14:0/16:0) + Glycerol 3-phosphate => PGP(14:0/16:0) + Cytidine monophosphate; enzyme: CDP-diacylglycerol--glycerol-3-phosphate 3-phosphatidyltransferase (PL D); EC 2.7.8.5
7. PGP(14:0/16:0) + Water => PG(14:0/16:0) + Phosphate; enzyme: Phosphatidylglycerophosphatase and protein-tyrosine phosphatase 1 (PTPMT1)
8. CDP-DG(18:1(11Z)/20:4(5Z,8Z,11Z,14Z)) + PG(14:0/16:0) => Cytidine monophosphate + CL(14:0/16:0/18:1(11Z)/20:4(5Z,8Z,11Z,14Z)); enzyme: Probable cardiolipin synthase (CMP-forming) (CLS)

Linked pathways:
Glycolysis via Dihydroxyacetone phosphate

Proteins:
Phosphatidate cytidylyltransferase (CdsA-RA, B6IDT4); BcDNA.GH07066 (mino, Q9Y137); 1-acyl-sn-glycerol-3-phosphate acyltransferase (Agpat1, Q9VYJ4); Glycerol-3-phosphate dehydrogenase [NAD(+)], cytoplasmic (Gpdh, Q9VML0); CDP-diacylglycerol--glycerol-3-phosphate 3-phosphatidyltransferase (PL D, Q9VE36); Phosphatidylglycerophosphatase and protein-tyrosine phosphatase 1 (PTPMT1, Q9VCI6); Probable cardiolipin synthase (CMP-forming) (CLS, Q9VBN4)

Metabolites:
CDP-DG(14:0/16:0); CDP-DG(18:1(11Z)/20:4(5Z,8Z,11Z,14Z)); CL(14:0/16:0/18:1(11Z)/20:4(5Z,8Z,11Z,14Z)); Coenzyme A; Cytidine monophosphate; Cytidine triphosphate; Dihydroxyacetone phosphate; Glycerol 3-phosphate; Hydrogen Ion; LPA(14:0/0:0); NAD; NADH; PA(14:0/16:0); PG(14:0/16:0); PGP(14:0/16:0); Palmityl-CoA; Phosphate; Pyrophosphate; Tetradecanoyl-CoA; Water

References:
PMID 21676256, PMID 22409430